Pyrimidine metabolism in an organism or community that the file does not name
Subsystem of iRno_heart (BonnieDougherty/Cardiotoxicity), a genome-scale metabolic model of an organism or community that the file does not name. It holds 41 reactions and 58 genes.

reaction | equation | compartment | EC | gene rule | PMID
RCR10096 | ADP + dUTP <=> ATP + dUDP | cytosol | 2.7.4.6 | 191575 or 83782 or 171566 or 58964 or 685679 or 688903 or 85269 | 132087
RCR10109 | ADP + UDP <=> ATP + UMP | cytosol | 2.7.4.14, 2.7.4.4 | 298410 | 10462544, 11912132, 132087, 7581800, 8867780
RCR11152 | H2O + UMP => Pi + uridine | cytosol | 3.1.3.5 | 100360582 or 287368 or 298881 or 312373 or 313574 or 360629 or 58813 | 11795870
RCR11167 | Pi + uridine <=> ribose-1-phosphate + uracil | cytosol | 2.4.2.3 | 289801 or 295620 | 8339277, 11278417, 12084455, 12849978, 7488099
RCR11176 | ATP + uridine => ADP + UMP | cytosol | 2.7.1.48 | 311864 or 499956 or 304944 | 11306702, 9923963
RCR10110 | orotidine-5-phosphate => CO2 + UMP | cytosol | 4.1.1.23 | 288051 | 856170, 8631878, 9042911
RCR10127 | ADP + dCTP <=> ATP + dCDP | cytosol | 2.7.4.6 | 191575 or 83782 or 171566 or 58964 or 685679 or 688903 or 85269 | 11768308, 2546816, 2832402
RCR11166 | ADP + dCDP <=> ATP + dCMP | cytosol | 2.7.4.14 | 298410 | 10462544, 11912132
RCR14255 | dCMP + H2O => deoxycytidine + Pi | cytosol | 3.1.3.5 | 56780 or 360629 or 312373 or 58813 or 298881 or 287368 or 313574 or 100360582 or 100363253 or 288489 | 11690631, 17405878, 6284244, 7999131, 11133996
RCR14256 | ATP + deoxycytidine => ADP + dCMP | cytosol | 2.7.1.74 | 79127 | 12036920, 1657002, 213049, 8399394, 9342341, 9593124
RCR10488 | ADP + CTP <=> ATP + CDP | mitochondrion | 2.7.4.6 | 191575 or 83782 or 171566 or 58964 or 685679 or 688903 or 85269 | 132087, 9099850
RCR10489 | dADP + dTTP <=> dATP + dTDP | mitochondrion | 2.7.4.6 | 191575 or 83782 or 171566 or 58964 or 685679 or 688903 or 85269 | 3026468
RCR10490 | 2 ATP + glutamine + H+ + H2O + HCO3- => 2 ADP + carbamoyl-phosphate + glutamate + Pi | cytosol | 6.3.5.5 | 24240 | 2472341, 29209, 8089153
RCR11154 | N-carbamoyl-L-aspartate + Pi <=> aspartate + carbamoyl-phosphate | cytosol | 2.1.3.2 | 24240 | 13319326, 29209
RCR10491 | H2O + UDP => Pi + UMP | endoplasmic reticulum | 3.6.1.5, 3.6.1.6 | 246272 or 64467 or 64519 or 85260 or 314312 or 613267 or 316077 or 361063 | 10858452
RCR11148 | ATP + dUDP => ADP + dUTP | mitochondrion | 2.7.4.6 | 191575 or 83782 or 171566 or 58964 or 685679 or 688903 or 85269 | 132087, 9099850
RCR11171 | dUTP + H2O => dUMP + PPi | mitochondrion | 3.6.1.23, 3.6.1.19 | 497778 or 311422 | 8631816
RCR11149 | dADP + dTTP <=> dATP + dTDP | nucleus | 2.7.4.6 | 191575 or 83782 or 171566 or 58964 or 685679 or 688903 or 85269 | 3026468
RCR11151 | H+ + NADPH + oxidized thioredoxin => NADP+ + thioredoxin | cytosol | 1.8.1.9 | 50551 or 58819 or 297437 | 10462449, 11060283, 15110392, 8577704, 8999974
RCR11156 | CMP + H2O => cytidine + Pi | cytosol | 3.1.3.5 | 56780 or 360629 or 312373 or 58813 or 298881 or 287368 or 313574 or 100360582 or 100363253 or 288489 | 7479738, 11795870
RCR11157 | cytidine + GTP => CMP + GDP | cytosol | 2.7.1.- | 303755 or 313744 or 298250 or 304885 or 498034 | -
RCR11159 | PEP + UDP => pyruvate + UTP | cytosol | 2.7.1.40 | 25630 or 24651 or 100364062 | 1009117, 7154942
RCR10294 | dTDP + PEP <=> dTTP + pyruvate | cytosol | 2.7.1.40 | 25630 or 24651 or 100364062 | 8967971, 10585400
RCR10100 | dADP + dTTP <=> dATP + dTDP | cytosol | 2.7.4.6 | 191575 or 83782 or 171566 or 58964 or 685679 or 688903 or 85269 | 3026468
RCR10101 | ADP + dTTP <=> ATP + dTDP | cytosol | 2.7.4.6 | 191575 or 83782 or 171566 or 58964 or 685679 or 688903 or 85269 | 132087
RCR11170 | ADP + dTDP <=> ATP + dTMP | cytosol | 2.7.4.12, 2.7.4.9 | 301622 | 8845311
RCR11155 | dTMP + H2O => Pi + thymidine | cytosol | 3.1.3.5, 3.1.3.35 | 56780 or 360629 or 312373 or 58813 or 298881 or 287368 or 313574 or 100360582 or 100363253 or 288489 | 14235544, 15262124, 15990964, 4291247
RCR11165 | 2-deoxy-D-ribose-1-phosphate + thymine <=> Pi + thymidine | cytosol | 2.4.2.1, 2.4.2.4 | 290029 or 315219 | 15262124, 15990964, 7028324, 718961, 9693094
RCR11172 | 5,10-methylene-THF + dUMP <=> dihydrofolate + dTMP | cytosol | 2.1.1.45 | 29261 | 15375535, 15992031, 34155, 3567221, 8621617, 14967037, 2243092
RCR11158 | ATP + glutamine + H2O + UTP => ADP + CTP + glutamate + Pi | cytosol | 6.3.4.2 | 619580 or 313560 | 16820675, 932036
RCR11169 | (S)-dihydroorotate + H2O <=> N-carbamoyl-L-aspartate | cytosol | 3.5.2.3 | 24240 | 2903106, 4831620
RCR14252 | H2O + UDP-glucose => glucose-1-phosphate + UMP | cytosol | 3.6.1.8, 3.6.1.9, 3.6.1.45 | 54410 or 85496 or 299346 | 11579996, 11946484, 12429023, 12846830, 1315502, 2822037, 2848456, 3001038, 4403504, 7532398, 7860751, 8001561
RCR14254 | dTMP + H2O => Pi + thymidine | mitochondrion | 3.1.3.5, 3.1.3.35 | 56780 or 360629 or 312373 or 58813 or 298881 or 287368 or 313574 or 100360582 or 100363253 or 288489 | 14235544, 15262124, 15990964, 10899995
RCR14258 | orotidine-5-phosphate + PPi <=> orotate + PRPP | cytosol | 2.4.2.10 | 288051 | 6338005, 3279416, 6574608, 6893554, 9042911
RCR21045 | (S)-dihydroorotate [cytosol] + ubiquinone [mitochondrion] <=> orotate [cytosol] + ubiquinol [mitochondrion] | several | 1.3.5.2, 1.3.1.14 | 65156 | 184741, 199900, 216313, 2540819, 3733756, 6186531, 7196415, 8925840, 9179295
RCR30505 | H2O + UDP => Pi + UMP | compartment s | 3.6.1.5, 3.6.1.6 | 246272 or 64467 or 64519 or 85260 or 314312 or 613267 or 316077 or 361063 | 10858452
RCR30506 | CMP + H2O => cytidine + Pi | compartment s | 3.1.3.5 | 56780 or 360629 or 312373 or 58813 or 298881 or 287368 or 313574 or 100360582 or 100363253 or 288489 | 7479738, 8450671
RCR30508 | CTP + H2O => CDP + Pi | compartment s | 3.6.1.5 | 64519 or 613267 or 316077 | 15652174, 16752921, 17095758
RCR30507 | CDP + H2O => CMP + Pi | compartment s | 3.6.1.5 | 64519 or 613267 or 316077 | 15652174, 16752921, 17095758
RCR10492 | dUMP + H2O => deoxyuridine + Pi | cytosol | 3.1.3.- | 287368 or 100360582 | 10899995
RCR10493 | deoxyuridine + dGTP => dGDP + dUMP | cytosol | 2.7.1.21 | 24834 | 11812127